Desulfitobacterium_0 (cgj-tang/MAMBO_MCMC_run): Glycerolipid metabolism
Organism: an organism or community that the file does not name
3 reactions and 8 genes.
The model file names no subsystems; reactions are grouped by the subsystem or pathway that their identifiers have in BiGG, VMH, KEGG or MetaCyc, so a group may be only a fragment of its pathway.

1. ATP:glycerol 3-phosphotransferase, EC 2.7.1.30
   ATP + Glycerol ⇌ ADP + H+ + Glycerol-3-phosphate  (cytosol_0)
   Genes: fig|138119__SBML_DOT)SBML_DOT__peg.5373

2. Glycerol:NAD+ oxidoreductase, EC 1.1.1.-, 1.1.1.1, 1.1.1.21
   NAD + Glycerol ⇌ NADH + H+ + D-Glyceraldehyde  (cytosol_0)
   Genes: (fig|138119__SBML_DOT)SBML_DOT__peg.703) or (fig|138119__SBML_DOT)SBML_DOT__peg.3084) or (fig|138119__SBML_DOT)SBML_DOT__peg.1228) or (fig|138119__SBML_DOT)SBML_DOT__peg.636)

3. D-Glyceraldehyde:NAD+ oxidoreductase, EC 1.2.1.3
   H2O + NAD + D-Glyceraldehyde → NADH + 2 H+ + Glycerate  (cytosol_0)
   Genes: (fig|138119__SBML_DOT)SBML_DOT__peg.281) or (fig|138119__SBML_DOT)SBML_DOT__peg.1229)

Genes: fig|138119__SBML_DOT, SBML_DOT__peg.5373, SBML_DOT__peg.703, SBML_DOT__peg.3084, SBML_DOT__peg.1228, SBML_DOT__peg.636, SBML_DOT__peg.281, SBML_DOT__peg.1229